Valine, leucine and isoleucine metabolism in Saccharomyces cerevisiae S288C
Subsystem of The Consensus Genome-Scale Metabolic Model of Yeast (hongzhonglu/digital_cell_course), a genome-scale metabolic model of Saccharomyces cerevisiae S288C. It holds 19 reactions and 10 genes.

1. 2-aceto-2-hydroxybutanoate synthase (r_0016), EC 2.2.1.6
   2-oxobutanoate + H+ + pyruvate => (S)-2-acetyl-2-hydroxybutanoate + CO2  (mitochondrion)
   Genes: (ILV6 [YCL009C] and ILV2 [YMR108W]) or ILV2 [YMR108W]
   Evidence: PMID 8972574

2. ketol-acid reductoisomerase (2-aceto-2-hydroxybutanoate) (r_0669), EC 1.1.1.86
   (S)-2-acetyl-2-hydroxybutanoate + H+ + NADPH => (2R,3R)-2,3-dihydroxy-3-methylpentanoate + NADP(+)  (mitochondrion)
   Genes: ILV5 [YLR355C]
   Evidence: PMID 3027658

3. dihydroxy-acid dehydratase (2,3-dihydroxy-3-methylpentanoate) (r_0353), EC 4.2.1.9
   (2R,3R)-2,3-dihydroxy-3-methylpentanoate => (S)-3-methyl-2-oxopentanoate + H2O  (mitochondrion)
   Genes: ILV3 [YJR016C]
   Evidence: PMID 14576278

4. isoleucine transaminase (r_0664), EC 2.6.1.42
   2-oxoglutarate + L-isoleucine <=> (S)-3-methyl-2-oxopentanoate + L-glutamate  (mitochondrion)
   Genes: BAT1 [YHR208W]
   Evidence: PMID 8798704

5. leucine transaminase (r_0700), EC 2.6.1.42
   2-oxoglutarate + L-leucine <=> 4-methyl-2-oxopentanoate + L-glutamate  (mitochondrion)
   Genes: BAT1 [YHR208W]
   Evidence: PMID 8798704

6. valine transaminase, mitochondiral (r_1088), EC 2.6.1.42
   2-oxoglutarate + L-valine <=> 3-methyl-2-oxobutanoate + L-glutamate  (mitochondrion)
   Genes: BAT1 [YHR208W]
   Evidence: PMID 9748245

7. 2-isopropylmalate synthase (r_0025), EC 2.3.3.13
   3-methyl-2-oxobutanoate + acetyl-CoA + H2O => 2-isopropylmalate + CoA + H+  (mitochondrion)
   Genes: LEU4 [YNL104C]
   Evidence: PMID 6090272

8. 2-isopropylmalate synthase (r_0024), EC 2.3.3.13
   3-methyl-2-oxobutanoate + acetyl-CoA + H2O => 2-isopropylmalate + CoA + H+  (cytoplasm)
   Genes: LEU4 [YNL104C] or LEU9 [YOR108W]
   Evidence: PMID 6090272

9. 2-isopropylmalate hydratase (r_0023), EC 4.2.1.33
   2-isopropylmaleic acid + H2O <=> 2-isopropylmalate  (cytoplasm)
   Genes: LEU1 [YGL009C]
   Evidence: PMID 3071717

10. 2-oxo-4-methyl-3-carboxypentanoate decarboxylation (r_0030), EC 2.6.1.42
   (2S)-2-isopropyl-3-oxosuccinate + H+ => 4-methyl-2-oxopentanoate + CO2  (mitochondrion)

11. 3-isopropylmalate dehydratase (r_0060), EC 4.2.1.33
   (2R,3S)-3-isopropylmalate <=> 2-isopropylmaleic acid + H2O  (cytoplasm)
   Genes: LEU1 [YGL009C]
   Evidence: PMID 3071717

12. 3-isopropylmalate dehydrogenase (r_0061), EC 1.1.1.85
   (2R,3S)-3-isopropylmalate + NAD => (2S)-2-isopropyl-3-oxosuccinate + H+ + NADH  (cytoplasm)
   Genes: LEU2 [YCL018W]
   Evidence: PMID 6297759

13. 2-oxo-4-methyl-3-carboxypentanoate decarboxylation (r_0029), EC 2.6.1.42
   (2S)-2-isopropyl-3-oxosuccinate + H+ => 4-methyl-2-oxopentanoate + CO2  (cytoplasm)

14. leucine transaminase (r_0699), EC 2.6.1.42
   2-oxoglutarate + L-leucine <=> 4-methyl-2-oxopentanoate + L-glutamate  (cytoplasm)
   Genes: BAT2 [YJR148W]
   Evidence: PMID 9748245

15. isoleucine transaminase (r_0663), EC 2.6.1.42
   2-oxoglutarate + L-isoleucine <=> (S)-3-methyl-2-oxopentanoate + L-glutamate  (cytoplasm)
   Genes: BAT2 [YJR148W]
   Evidence: PMID 8798704

16. acetolactate synthase (r_0097), EC 2.2.1.6
   H+ + 2 pyruvate => 2-acetyllactic acid + CO2  (mitochondrion)
   Genes: (ILV6 [YCL009C] and ILV2 [YMR108W]) or ILV2 [YMR108W]
   Evidence: PMID 8972574

17. acetohydroxy acid isomeroreductase (r_0096), EC 1.1.1.86
   2-acetyllactic acid + H+ + NADPH => (R)-2,3-dihydroxy-3-methylbutanoate + NADP(+)  (mitochondrion)
   Genes: ILV5 [YLR355C]
   Evidence: PMID 8972574

18. dihydroxy-acid dehydratase (2,3-dihydroxy-3-methylbutanoate) (r_0352), EC 4.2.1.9
   (R)-2,3-dihydroxy-3-methylbutanoate => 3-methyl-2-oxobutanoate + H2O  (mitochondrion)
   Genes: ILV3 [YJR016C]
   Evidence: PMID 14576278

19. (2R,3S)-3-methylmalate:NAD+ oxidoreductase (r_4581), EC 1.1.1.-, 1.1.1.85
   NAD + (2R,3S)-3-methylmalate => 2-oxobutanoate + CO2 + NADH  (cytoplasm)
   Note: metabolites observed in metabolomics data (PR #156)